Path2Models BMID000000141530: Histidine metabolism
Organism: Arthrobacter chlorophenolicus (strain A6 / ATCC 700700 / DSM 12829 / JCM 12360)
19 reactions and 37 genes.
The model assigns no subsystems; reactions are grouped by the KEGG pathway of their KEGG reaction, so a group may be only a fragment of its pathway. Arrows are two-way because the pipeline did not curate directions.

reaction | equation | compartment | EC | gene rule | PMID
4-imidazolone-5-propanoate amidohydrolase | H(+) + H2O + 4-Imidazolone-5-propanoate <-> H(+) + N-formimidoyl-L-glutamate(1-) | intracellular | 3.5.2.7 | Achl_1356 or MetaCyc_GH1A_1380_MONOMER | -
N-Formimino-L-glutamate formiminohydrolase | H2O + N-formimidoyl-L-glutamate(1-) <-> formamide + L-glutamate | intracellular | 3.5.3.8 | Achl_0599 or MetaCyc_GH1A_603_MONOMER | -
5-Amino-2-oxopentanoate:2-oxoglutarate aminotransferase | 3-(imidazol-4-yl)-2-oxopropyl phosphate(2-) + L-glutamate <-> L-histidinol phosphate(1-) + 2-oxoglutarate | intracellular | 2.6.1.9 | Achl_1077 or Achl_1472 or Achl_3819 or MetaCyc_GH1A_1099_MONOMER or MetaCyc_GH1A_1498_MONOMER | -
R00270 | H(+) + H2O + 4-oxoglutaramate <-> H(+) + NH4(+) + 2-oxoglutarate | intracellular | - | - | -
L-histidine ammonia-lyase (urocanate-forming) | NH4(+) + trans-urocanate <-> L-histidine zwitterion | intracellular | 4.3.1.3 | Achl_0589 or MetaCyc_GH1A_593_MONOMER | -
L-histidinal:NAD+ oxidoreductase | H2O + L-histidinal + NAD(+) <-> 2 H(+) + NADH(2-) + L-histidine zwitterion | intracellular | 1.1.1.23 | Achl_1585 or MetaCyc_GH1A_1615_MONOMER | -
S-adenosyl-L-methionine:L-histidine N-methyltransferase | H(+) + S-adenosyl-L-homocysteine + N(pros)-methyl-L-histidine <-> L-histidine zwitterion + S-adenosyl-L-methionine | intracellular | 2.1.1.- | Achl_0553 or Achl_1636 or Achl_1877 | -
Imidazole acetaldehyde:NAD+ oxidoreductase | 2 H(+) + NADH(2-) + imidazole-4-acetate <-> imidazole-4-acetaldehyde + H2O + NAD(+) | intracellular | 1.2.1.3 | Achl_0085 or Achl_2788 or Achl_3306 or MetaCyc_GH1A_88_MONOMER | -
L-Histidinol:NAD+ oxidoreductase | H(+) + NADH(2-) + L-histidinal <-> L-histidinol(1+) + NAD(+) | intracellular | 1.1.1.23 | Achl_1585 or MetaCyc_GH1A_1615_MONOMER | -
L-Histidinol-phosphate phosphohydrolase | L-histidinol(1+) + phosphate <-> L-histidinol phosphate(1-) + H2O | intracellular | 3.1.3.15 | Achl_2388 or MetaCyc_GH1A_1499_MONOMER | -
R04558 | H(+) + D-erythro-1-(imidazol-4-yl)glycerol 3-phosphate(2-) + 5-amino-1-(5-phospho-D-ribosyl)imidazole-4-carboxamide(2-) + L-glutamate <-> 5-[(5-phospho-1-deoxy-D-ribulos-1-ylimino)methylamino]-1-(5-phospho-D-ribosyl)imidazole-4-carboxamide + L-glutamine zwitterion | intracellular | 2.4.2.-, 4.1.3.- | Achl_1676 or Achl_1474 or MetaCyc_GH1A_1500_MONOMER or MetaCyc_GH1A_1712_MONOMER | -
N-(5'-Phospho-D-ribosylformimino)-5-amino-1- (5''-phospho-D-ribosyl)-4-imidazolecarboxamide ketol-isomerase | 1-(5-phospho-D-ribosyl)-5-[(5-phospho-D-ribosylamino)methylideneamino]imidazole-4-carboxamide(4-) <-> 5-[(5-phospho-1-deoxy-D-ribulos-1-ylimino)methylamino]-1-(5-phospho-D-ribosyl)imidazole-4-carboxamide | intracellular | 5.3.1.16 | Achl_1476 or MetaCyc_GH1A_1502_MONOMER | -
5-Formiminotetrahydrofolate:L-glutamate N-formiminotransferase | L-glutamate + 5-formimidoyltetrahydrofolate(2-) <-> N-formimidoyl-L-glutamate(1-) + (6S)-5,6,7,8-tetrahydrofolate | intracellular | 2.1.2.5, 4.3.1.4 | Achl_0599 | -
4,5-Dihydro-4-oxo-5-imidazolepropanoate hydro-lyase | H(+) + 4-Imidazolone-5-propanoate <-> H(+) + H2O + trans-urocanate | intracellular | 4.2.1.49 | Achl_0588 or MetaCyc_GH1A_592_MONOMER | -
1-(5-phospho-D-ribosyl)-ATP:diphosphate phospho-alpha-D-ribosyl-transferase | ATP + 5-phosphoribosyl diphosphate <-> diphosphate(3-) + 1-(5-phospho-D-ribosyl)-ATP | intracellular | 2.4.2.17 | Achl_1675 or MetaCyc_GH1A_1711_MONOMER | -
Phosphoribosyl-ATP pyrophosphohydrolase | H(+) + diphosphate(3-) + 1-(5-phosphoribosyl)-5'-AMP <-> 1-(5-phospho-D-ribosyl)-ATP + H2O | intracellular | 3.6.1.31 | Achl_1674 or MetaCyc_GH1A_1710_MONOMER | -
D-erythro-1-(Imidazol-4-yl)glycerol 3-phosphate hydro-lyase | 3-(imidazol-4-yl)-2-oxopropyl phosphate(2-) + H2O <-> D-erythro-1-(imidazol-4-yl)glycerol 3-phosphate(2-) | intracellular | 4.2.1.19 | Achl_1473 or MetaCyc_GH1A_1499_MONOMER | -
1-(5-phospho-D-ribosyl)-AMP 1,6-hydrolase | 1-(5-phospho-D-ribosyl)-5-[(5-phospho-D-ribosylamino)methylideneamino]imidazole-4-carboxamide(4-) <-> 1-(5-phosphoribosyl)-5'-AMP + H2O | intracellular | 3.5.4.19 | Achl_1678 or MetaCyc_GH1A_1714_MONOMER | -
R04282 | H(+) + H2O + 4-Imidazolone-5-propanoate <-> H(+) + formyl-isoglutamine | intracellular | - | - | -

Genes: Achl_0599, MetaCyc_GH1A_603_MONOMER, Achl_1356, MetaCyc_GH1A_1380_MONOMER, Achl_0588, MetaCyc_GH1A_592_MONOMER, Achl_0589, MetaCyc_GH1A_593_MONOMER, Achl_0085, Achl_2788, Achl_3306, MetaCyc_GH1A_88_MONOMER, Achl_1675, MetaCyc_GH1A_1711_MONOMER, Achl_1585, MetaCyc_GH1A_1615_MONOMER, Achl_2388, MetaCyc_GH1A_1499_MONOMER, Achl_1077, Achl_1472, Achl_3819, MetaCyc_GH1A_1099_MONOMER, MetaCyc_GH1A_1498_MONOMER, Achl_1473, Achl_1476, MetaCyc_GH1A_1502_MONOMER, Achl_1678, MetaCyc_GH1A_1714_MONOMER, Achl_1674, MetaCyc_GH1A_1710_MONOMER, Achl_1676, Achl_1474, MetaCyc_GH1A_1500_MONOMER, MetaCyc_GH1A_1712_MONOMER, Achl_0553, Achl_1636, Achl_1877